1950516.0 (lanl/friendlyNets): Transport
Organism: Bacteroidales bacterium UBA3764
105 reactions and 58 genes.
The model file names no subsystems; reactions are grouped by the subsystem or pathway that their identifiers have in BiGG, VMH, KEGG or MetaCyc, so a group may be only a fragment of its pathway.

1. ADNt2r (rxn05318_c0)
   H+ [extracellular space] + Adenosine [extracellular space] ⇌ Adenosine [cytosol] + H+ [cytosol]
   Genes: MDA3821779.1

2. Transport of dicarboxylates, extracellular (rxn05561_c0), EC 2.A.56.-.-
   Fumarate [extracellular space] + H+ [extracellular space] ⇌ Fumarate [cytosol] + H+ [cytosol]
   Genes: MDA3822012.1

3. hydrogenase (ubiquinone-8: 2 protons) (periplasm) (rxn08734_c0), EC 1.18.99.1
   H2 [cytosol] + Ubiquinone-8 [cytosol] + 2 H+ [cytosol] → Ubiquinol-8 [cytosol] + 2 H+ [extracellular space]
   Genes: MDA3821933.1 or MDA3823630.1

4. Transport of succinate, extracellular (rxn05654_c0), EC 2.A.56.-.-
   Succinate [extracellular space] + H+ [extracellular space] ⇌ Succinate [cytosol] + H+ [cytosol]
   Genes: MDA3822012.1

5. oligopeptide-transporting ATPase (rxn05542_c0), EC 3.6.3.23, 3.A.1.5.-
   L-alanylglycine [extracellular space] + H2O [cytosol] + ATP [cytosol] → L-alanylglycine [cytosol] + ADP [cytosol] + Phosphate [cytosol] + H+ [cytosol]
   Genes: MDA3822287.1

6. deoxyuridine transport in via proton symport (periplasm) (rxn08376_c0)
   Deoxyuridine [extracellular space] + H+ [extracellular space] ⇌ Deoxyuridine [cytosol] + H+ [cytosol]
   Genes: MDA3821779.1

7. Dipeptide transport via ABC system (ala-thr) (rxn05545_c0), EC 3.A.1.5.-
   ala-L-Thr-L [extracellular space] + H2O [cytosol] + ATP [cytosol] → ala-L-Thr-L [cytosol] + ADP [cytosol] + Phosphate [cytosol] + H+ [cytosol]
   Genes: MDA3822287.1

8. phosphate ABC transporter permease protein (rxn11268_c0)
   PPi [cytosol] + H+ [cytosol] → PPi [extracellular space] + H+ [extracellular space]
   Genes: MDA3821604.1

9. Dipeptide transport via ABC system (ala-glu) (rxn05541_c0), EC 3.A.1.5.-
   ala-L-glu-L [extracellular space] + H2O [cytosol] + ATP [cytosol] → ala-L-glu-L [cytosol] + ADP [cytosol] + Phosphate [cytosol] + H+ [cytosol]
   Genes: MDA3822287.1

10. salicin transport via PEP:Pyr PTS (rxn05647_c0)
   Salicin [extracellular space] + Phosphoenolpyruvate [cytosol] ⇌ Salicin-6P [cytosol] + Pyruvate [cytosol]
   Genes: MDA3821947.1 or MDA3821686.1

11. D-glucosamine transport via PEP:Pyr PTS (rxn05569_c0)
   GLUM [extracellular space] + Phosphoenolpyruvate [cytosol] ⇌ D-Glucosamine phosphate [cytosol] + Pyruvate [cytosol]
   Genes: MDA3821947.1 or MDA3821686.1

12. D-fructose transport via PEP:Pyr PTS (rxn05560_c0)
   D-Fructose [extracellular space] + Phosphoenolpyruvate [cytosol] ⇌ D-fructose-1-phosphate [cytosol] + Pyruvate [cytosol]
   Genes: MDA3821947.1 or MDA3821686.1

13. mannitol transport via PEP:Pyr PTS (rxn05617_c0)
   D-Mannitol [extracellular space] + Phosphoenolpyruvate [cytosol] ⇌ D-mannitol-1-phosphate [cytosol] + Pyruvate [cytosol]
   Genes: MDA3821947.1 or MDA3821686.1

14. maltose transport via PEP:Pyr PTS (rxn05607_c0)
   Maltose [extracellular space] + Phosphoenolpyruvate [cytosol] ⇌ maltose-6-phosphate [cytosol] + Pyruvate [cytosol]
   Genes: MDA3821947.1 or MDA3821686.1

15. sucrose transport via PEP:Pyr PTS (rxn05655_c0)
   Sucrose [extracellular space] + Phosphoenolpyruvate [cytosol] ⇌ 6-Phosphosucrose [cytosol] + Pyruvate [cytosol]
   Genes: MDA3821947.1 or MDA3821686.1

16. Galactitol transport via PEP:Pyr PTS (rxn05567_c0)
   Dulcose [extracellular space] + Phosphoenolpyruvate [cytosol] ⇌ Galactitol 1-phosphate [cytosol] + Pyruvate [cytosol]
   Genes: MDA3821947.1 or MDA3821686.1

17. N-Acetyl-D-glucosamine transport via PEP:Pyr PTS (rxn05485_c0)
   N-Acetyl-D-glucosamine [extracellular space] + Phosphoenolpyruvate [cytosol] ⇌ N-Acetyl-D-glucosamine 6-phosphate [cytosol] + Pyruvate [cytosol]
   Genes: MDA3821947.1 or MDA3821686.1

18. arbutin transport via PEP:Pyr PTS (rxn05501_c0)
   Ursin [extracellular space] + Phosphoenolpyruvate [cytosol] ⇌ Arbutin-6P [cytosol] + Pyruvate [cytosol]
   Genes: MDA3821947.1 or MDA3821686.1

19. D-sorbitol transport via PEP:Pyr PTS (periplasm) (rxn09242_c0)
   Sorbitol [extracellular space] + Phosphoenolpyruvate [cytosol] ⇌ Sorbitol 6-phosphate [cytosol] + Pyruvate [cytosol]
   Genes: MDA3821947.1 or MDA3821686.1

20. D-mannose transport via PEP:Pyr PTS (rxn05610_c0)
   D-Mannose [extracellular space] + Phosphoenolpyruvate [cytosol] ⇌ D-mannose-6-phosphate [cytosol] + Pyruvate [cytosol]
   Genes: MDA3821947.1 or MDA3821686.1

21. D-glucose transport via PEP:Pyr PTS (rxn05226_c0)
   D-Glucose [extracellular space] + Phosphoenolpyruvate [cytosol] ⇌ Pyruvate [cytosol] + D-glucose-6-phosphate [cytosol]
   Genes: MDA3821947.1 or MDA3821686.1

22. trehalose transport via PEP:Pyr PTS (rxn02005_c0)
   TRHL [extracellular space] + Phosphoenolpyruvate [cytosol] ⇌ Pyruvate [cytosol] + Trehalose 6-phosphate [cytosol]
   Genes: MDA3821947.1 or MDA3821686.1

23. Cob(1)alamin transport via ABC system (periplasm) (rxn08192_c0), EC 3.6.3.33
   Cbl [extracellular space] + H2O [cytosol] + ATP [cytosol] → Cbl [cytosol] + ADP [cytosol] + Phosphate [cytosol] + H+ [cytosol]
   Genes: MDA3821552.1 or MDA3821551.1 or MDA3821600.1

24. INSt2r (rxn05316_c0)
   Inosine [extracellular space] + H+ [extracellular space] ⇌ H+ [cytosol] + Inosine [cytosol]
   Genes: MDA3821779.1

25. Transport of cytidine, extracellular (rxn05198_c0)
   Cytidine [extracellular space] + H+ [extracellular space] ⇌ H+ [cytosol] + Cytidine [cytosol]
   Genes: MDA3821779.1

26. nonpolar-amino-acid-transporting ATPase (rxn05161_c0), EC 3.6.3.22
   L-Leucine [extracellular space] + H2O [cytosol] + ATP [cytosol] → L-Leucine [cytosol] + ADP [cytosol] + Phosphate [cytosol] + H+ [cytosol]
   Genes: MDA3822738.1

27. Transport of thymidine, extracellular (rxn05200_c0)
   Thymidine [extracellular space] + H+ [extracellular space] ⇌ Thymidine [cytosol] + H+ [cytosol]
   Genes: MDA3821779.1

28. L-arabinose transport via proton symport (rxn05500_c0)
   L-Arabinose [extracellular space] + H+ [extracellular space] ⇌ L-Arabinose [cytosol] + H+ [cytosol]
   Genes: MDA3822021.1

29. chromate transport out via proton antiport (rxn05526_c0), EC 2.A.51.-.-
   chromate [cytosol] + H+ [extracellular space] ⇌ chromate [extracellular space] + H+ [cytosol]
   Genes: MDA3822418.1

30. oligopeptide-transporting ATPase (rxn05539_c0), EC 3.6.3.23, 3.A.1.5.-
   Cys-Gly [extracellular space] + H2O [cytosol] + ATP [cytosol] → Cys-Gly [cytosol] + ADP [cytosol] + Phosphate [cytosol] + H+ [cytosol]
   Genes: MDA3822287.1 or MDA3823006.1

31. Ammonia transport via diffusion (rxn05466_c0)
   NH3 [extracellular space] ⇌ NH3 [cytosol]
   Genes: MDA3823409.1 or MDA3821503.1

32. arginine/ornithine antiporter (periplasm) (rxn08153_c0)
   L-Arginine [extracellular space] + Ornithine [cytosol] ⇌ Ornithine [extracellular space] + L-Arginine [cytosol]
   Genes: MDA3821808.1 or MDA3821807.1

33. potassium irreversible transport via proton symporter (rxn05595_c0), EC 2.A.37.-.-
   K+ [extracellular space] + H+ [extracellular space] ⇌ K+ [cytosol] + H+ [cytosol]
   Genes: MDA3821399.1 or MDA3821398.1

34. NMN permease (periplasm) (rxn08995_c0)
   Nicotinamide ribonucleotide [extracellular space] ⇌ Nicotinamide ribonucleotide [cytosol]
   Genes: MDA3822035.1

35. oligopeptide-transporting ATPase (rxn05535_c0), EC 3.6.3.23, 3.A.1.5.-
   Gly-Met [extracellular space] + H2O [cytosol] + ATP [cytosol] → Gly-Met [cytosol] + ADP [cytosol] + Phosphate [cytosol] + H+ [cytosol]
   Genes: MDA3822287.1

36. phosphate-transporting ATPase (rxn05145_c0), EC 3.6.3.27, 3.A.1.7.-, 7.3.2.1
   Phosphate [extracellular space] + H2O [cytosol] + ATP [cytosol] → ADP [cytosol] + 2 Phosphate [cytosol] + H+ [cytosol]
   Genes: MDA3822361.1

37. cytochrome oxidase bo3 (ubiquinol-8: 2.5 protons) (rxn10113_c0)
   0.5 O2 [cytosol] + 2.5 H+ [cytosol] + Ubiquinol-8 [cytosol] → H2O [cytosol] + 2.5 H+ [extracellular space] + Ubiquinone-8 [cytosol]
   Genes: (MDA3823629.1 and (MDA3821933.1 or MDA3823630.1)) or MDA3822668.1

38. Transport of deoxyadenosine, extracellular (rxn05317_c0)
   Deoxyadenosine [extracellular space] + H+ [extracellular space] ⇌ Deoxyadenosine [cytosol] + H+ [cytosol]
   Genes: MDA3821779.1

39. zinc transport via ABC system (rxn05150_c0), EC 3.A.1.15.-, 7.2.2.s
   Zn2+ [extracellular space] + H2O [cytosol] + ATP [cytosol] → Zn2+ [cytosol] + ADP [cytosol] + Phosphate [cytosol] + H+ [cytosol]
   Genes: MDA3822905.1 or MDA3822904.1 or MDA3822906.1

40. Uridine permease (rxn05199_c0)
   Uridine [extracellular space] + H+ [extracellular space] ⇌ H+ [cytosol] + Uridine [cytosol]
   Genes: MDA3821779.1

41. oligopeptide-transporting ATPase (rxn05533_c0), EC 3.6.3.23, 3.A.1.5.-
   ala-L-asp-L [extracellular space] + H2O [cytosol] + ATP [cytosol] → ala-L-asp-L [cytosol] + ADP [cytosol] + Phosphate [cytosol] + H+ [cytosol]
   Genes: MDA3822287.1

42. Transport of deoxycytidine, extracellular (rxn05205_c0)
   Deoxycytidine [extracellular space] + H+ [extracellular space] ⇌ H+ [cytosol] + Deoxycytidine [cytosol]
   Genes: MDA3821779.1

43. Gly-Phe ABC transporters (rxn12850_c0), EC 3.A.1.5.-
   Gly-Phe [extracellular space] + H2O [cytosol] + ATP [cytosol] → ADP [cytosol] + Phosphate [cytosol] + H+ [cytosol] + Gly-Phe [cytosol]
   Genes: MDA3822287.1

44. D-xylose transport in via proton symport (rxn05671_c0)
   Xylose [extracellular space] + H+ [extracellular space] ⇌ Xylose [cytosol] + H+ [cytosol]
   Genes: MDA3823493.1 or MDA3823938.1 or MDA3822021.1

45. formate dehydrogenase (quinone-8: 2 protons) (rxn10114_c0), EC 1.2.2.1
   Formate [cytosol] + 3 H+ [cytosol] + Ubiquinone-8 [cytosol] → CO2 [cytosol] + 2 H+ [extracellular space] + Ubiquinol-8 [cytosol]
   Genes: MDA3821853.1

46. Gly-Cys ABC transporters (rxn12848_c0), EC 3.A.1.5.-
   Gly-Cys [extracellular space] + H2O [cytosol] + ATP [cytosol] → ADP [cytosol] + Phosphate [cytosol] + H+ [cytosol] + Gly-Cys [cytosol]
   Genes: MDA3822287.1 or MDA3824312.1

47. deoxyguanosine transport in via proton symport (periplasm) (rxn08323_c0)
   Deoxyguanosine [extracellular space] + H+ [extracellular space] ⇌ H+ [cytosol] + Deoxyguanosine [cytosol]
   Genes: MDA3821779.1

48. NADH dehydrogenase (ubiquinone-8 & 3.5 protons) (rxn10122_c0), EC 1.6.5.3
   NADH [cytosol] + 4.5 H+ [cytosol] + Ubiquinone-8 [cytosol] ⇌ NAD [cytosol] + 3.5 H+ [extracellular space] + Ubiquinol-8 [cytosol]
   Genes: MDA3822009.1 and MDA3822011.1 and MDA3822008.1 and (MDA3821454.1 or MDA3823945.1) and MDA3822010.1 and MDA3823946.1

49. oligopeptide-transporting ATPase (rxn05547_c0), EC 3.6.3.23, 3.A.1.5.-
   Gly-Gln [extracellular space] + H2O [cytosol] + ATP [cytosol] → ADP [cytosol] + Phosphate [cytosol] + H+ [cytosol] + Gly-Gln [cytosol]
   Genes: MDA3822287.1

50. deoxyinosine transport in via proton symport (periplasm) (rxn08343_c0)
   Deoxyinosine [extracellular space] + H+ [extracellular space] ⇌ Deoxyinosine [cytosol] + H+ [cytosol]
   Genes: MDA3821779.1

51. ATP phosphohydrolase (vitamin B12-importing) (rxn05515_c0), EC 3.6.3.33
   Vitamin B12r [extracellular space] + H2O [cytosol] + ATP [cytosol] → Vitamin B12r [cytosol] + ADP [cytosol] + Phosphate [cytosol] + H+ [cytosol]
   Genes: MDA3821600.1

52. D-galactose transport in via proton symport (rxn05566_c0)
   Galactose [extracellular space] + H+ [extracellular space] ⇌ H+ [cytosol] + Galactose [cytosol]
   Genes: MDA3822021.1

53. glycine transport in via sodium symport (periplasm) (rxn08661_c0)
   Glycine [extracellular space] + Na+ [extracellular space] ⇌ Na+ [cytosol] + Glycine [cytosol]
   Genes: MDA3821681.1

54. iron (II) transport via diffusion (extracellular to periplasm) (rxn08475_c0)
   Fe2+ [cytosol] ⇌ Fe2+ [extracellular space]
   Genes: MDA3823542.1

55. monosaccharide-transporting ATPase (rxn05549_c0), EC 3.6.3.17
   Thyminose [extracellular space] + H2O [cytosol] + ATP [cytosol] → Thyminose [cytosol] + ADP [cytosol] + Phosphate [cytosol] + H+ [cytosol]
   Genes: MDA3821134.1

56. Maltose-ABC transport (rxn05170_c0), EC 3.6.3.18, 3.6.3.19, 3.A.1.1.-
   H2O [cytosol] + ATP [cytosol] + Maltose [extracellular space] → ADP [cytosol] + Phosphate [cytosol] + H+ [cytosol] + Maltose [cytosol]
   Genes: MDA3822189.1 or MDA3823700.1 or MDA3823229.1 or MDA3822190.1

57. Inorganic phosphate transporter (rxn05312_c0), EC 2.A.20.-.-
   Phosphate [cytosol] + H+ [cytosol] → Phosphate [extracellular space] + H+ [extracellular space]
   Genes: MDA3821604.1

58. Gly-Try ABC transporters (rxn12851_c0), EC 3.A.1.5.-
   Gly-Tyr [extracellular space] + H2O [cytosol] + ATP [cytosol] → ADP [cytosol] + Phosphate [cytosol] + H+ [cytosol] + Gly-Tyr [cytosol]
   Genes: MDA3822287.1

59. Proton sodium antiport (rxn05209_c0)
   H+ [cytosol] + Na+ [extracellular space] ⇌ H+ [extracellular space] + Na+ [cytosol]
   Genes: MDA3822054.1 or MDA3822474.1

60. chloride (Cl-1) transport via diffusion (extracellular to periplasm) (rxn08234_c0)
   Cl- [cytosol] ⇌ Cl- [extracellular space]
   Genes: MDA3823207.1 or MDA3823207.1

61. oligopeptide-transporting ATPase (rxn05544_c0), EC 3.6.3.23, 3.A.1.5.-
   Ala-Leu [extracellular space] + H2O [cytosol] + ATP [cytosol] → ADP [cytosol] + Phosphate [cytosol] + H+ [cytosol] + Ala-Leu [cytosol]
   Genes: MDA3822287.1

62. oligopeptide-transporting ATPase (rxn05537_c0), EC 3.6.3.23
   gly-asp-L [extracellular space] + H2O [cytosol] + ATP [cytosol] → ADP [cytosol] + Phosphate [cytosol] + H+ [cytosol] + gly-asp-L [cytosol]
   Genes: MDA3822287.1

63. phosphate transport in/out via three Na+ symporter (rxn05313_c0), EC 2.A.58.-.-
   Phosphate [extracellular space] + 3 Na+ [extracellular space] ⇌ Phosphate [cytosol] + 3 Na+ [cytosol]
   Genes: MDA3822276.1

64. cytochrome oxidase bd (menaquinol-8: 2 protons) (periplasm) (rxn08287_c0)
   0.5 O2 [cytosol] + 2 H+ [cytosol] + Menaquinol 8 [cytosol] → H2O [cytosol] + 2 H+ [extracellular space] + Menaquinone 8 [cytosol]
   Genes: MDA3821933.1 or MDA3823630.1 or MDA3822668.1 or MDA3823629.1

65. Dipeptide transport via ABC system (gly-pro-L) (rxn05538_c0), EC 3.A.1.5.-
   gly-pro-L [extracellular space] + H2O [cytosol] + ATP [cytosol] → ADP [cytosol] + Phosphate [cytosol] + H+ [cytosol] + gly-pro-L [cytosol]
   Genes: MDA3822287.1

66. sulfate transport in via proton symport (rxn05651_c0), EC 2.A.53.-.-
   Sulfate [extracellular space] + H+ [extracellular space] ⇌ Sulfate [cytosol] + H+ [cytosol]
   Genes: MDA3821698.1

67. Gly-Leu ABC transporters (rxn12849_c0), EC 3.A.1.5.-
   Gly-Leu [extracellular space] + H2O [cytosol] + ATP [cytosol] → ADP [cytosol] + Phosphate [cytosol] + H+ [cytosol] + Gly-Leu [cytosol]
   Genes: MDA3822287.1

68. nonpolar-amino-acid-transporting ATPase (rxn05179_c0), EC 3.6.3.22
   L-Isoleucine [extracellular space] + H2O [cytosol] + ATP [cytosol] → ADP [cytosol] + Phosphate [cytosol] + H+ [cytosol] + L-Isoleucine [cytosol]
   Genes: MDA3822738.1

69. Biotin ABC transporter (rxn05223_c0)
   BIOT [extracellular space] + H2O [cytosol] + ATP [cytosol] → BIOT [cytosol] + ADP [cytosol] + Phosphate [cytosol] + H+ [cytosol]
   Genes: MDA3821453.1

70. potassium transport out via proton antiport (rxn05596_c0), EC 2.A.37.-.-
   H+ [extracellular space] + K+ [cytosol] ⇌ H+ [cytosol] + K+ [extracellular space]
   Genes: MDA3824306.1 or MDA3824057.1

71. Vitamin ABC transport (rxn05187_c0)
   Vitamin B12 [extracellular space] + H2O [cytosol] + ATP [cytosol] → Vitamin B12 [cytosol] + ADP [cytosol] + Phosphate [cytosol] + H+ [cytosol]
   Genes: MDA3821552.1 or MDA3821551.1 or MDA3821600.1

72. Dipeptide transport via ABC system (gly-glu) (rxn05534_c0)
   gly-glu-L [extracellular space] + H2O [cytosol] + ATP [cytosol] → ADP [cytosol] + Phosphate [cytosol] + H+ [cytosol] + gly-glu-L [cytosol]
   Genes: MDA3822287.1

73. oligopeptide-transporting ATPase (rxn05540_c0), EC 3.6.3.23, 3.A.1.5.-
   Ala-Gln [extracellular space] + H2O [cytosol] + ATP [cytosol] → ADP [cytosol] + Phosphate [cytosol] + H+ [cytosol] + Ala-Gln [cytosol]
   Genes: MDA3822287.1

74. Dipeptide transport via ABC system (met-ala) (rxn05536_c0), EC 3.A.1.5.-
   met-L-ala-L [extracellular space] + H2O [cytosol] + ATP [cytosol] → ADP [cytosol] + Phosphate [cytosol] + H+ [cytosol] + met-L-ala-L [cytosol]
   Genes: MDA3822287.1

75. nonpolar-amino-acid-transporting ATPase (rxn05168_c0), EC 3.6.3.22
   L-Valine [extracellular space] + H2O [cytosol] + ATP [cytosol] → ADP [cytosol] + Phosphate [cytosol] + H+ [cytosol] + L-Valine [cytosol]
   Genes: MDA3822738.1

76. Dipeptide transport via ABC system (gly-asn) (rxn05546_c0), EC 3.A.1.5.-
   gly-asn-L [extracellular space] + H2O [cytosol] + ATP [cytosol] → gly-asn-L [cytosol] + ADP [cytosol] + Phosphate [cytosol] + H+ [cytosol]
   Genes: MDA3822287.1

77. Potassium uptake (rxn05206_c0), EC 1.A.1.-.-
   K+ [extracellular space] ⇌ K+ [cytosol]
   Genes: MDA3821119.1 or MDA3823066.1

78. oligopeptide-transporting ATPase (rxn05543_c0), EC 3.6.3.23, 3.A.1.5.-
   Ala-His [extracellular space] + H2O [cytosol] + ATP [cytosol] → ADP [cytosol] + Phosphate [cytosol] + H+ [cytosol] + Ala-His [cytosol]
   Genes: MDA3822287.1

79. L-rhamnose transport via proton symport (rxn05646_c0)
   L-Rhamnose [extracellular space] + H+ [extracellular space] ⇌ H+ [cytosol] + L-Rhamnose [cytosol]
   Genes: MDA3823021.1

80. Adenosylcobalamin transport via ABC system (periplasm) (rxn08070_c0), EC 3.6.3.33
   Calomide [extracellular space] + H2O [cytosol] + ATP [cytosol] → ADP [cytosol] + Phosphate [cytosol] + H+ [cytosol] + Calomide [cytosol]
   Genes: MDA3821552.1 or MDA3821600.1 or MDA3821551.1

81. D-alanyl-D-alanine (DalaDala) transport via ABC system (periplasm) (rxn08098_c0), EC 3.6.3.23
   Ala-Ala [extracellular space] + H2O [cytosol] + ATP [cytosol] → ADP [cytosol] + Phosphate [cytosol] + H+ [cytosol] + Ala-Ala [cytosol]
   Genes: MDA3823006.1

82. TRANS-RXN-213.ce (rxn27362_c0)
   Oxalate [extracellular space] + Formate [cytosol] ⇌ Formate [extracellular space] + Oxalate [cytosol]
   Genes: MDA3821855.1

83. H2Ot5 (rxn05319_c0)
   H2O [cytosol] → H2O [extracellular space]

84. Mg2+-importing ATPase (rxn08924_c0), EC 3.6.3.2, 7.2.2.m
   Mg [extracellular space] + H2O [cytosol] + ATP [cytosol] → Mg [cytosol] + ADP [cytosol] + Phosphate [cytosol] + H+ [cytosol]

85. ATP phosphohydrolase (ferric-ion-transporting) (rxn05195_c0), EC 3.6.3.30, 7.2.2.e
   fe3 [extracellular space] + H2O [cytosol] + ATP [cytosol] → fe3 [cytosol] + ADP [cytosol] + Phosphate [cytosol] + H+ [cytosol]

86. O2 transport via diffusion (rxn05468_c0)
   O2 [extracellular space] ⇌ O2 [cytosol]

87. CO2 transporter via diffusion (rxn05467_c0)
   CO2 [extracellular space] ⇌ CO2 [cytosol]

88. CoA transporter (rxn10832_c0)
   CoA [extracellular space] → CoA [cytosol]

89. calcium transport in/out via proton antiporter (rxn05514_c0), EC 2.A.19.-.-
   Ca2+ [extracellular space] + H+ [cytosol] → Ca2+ [cytosol] + H+ [extracellular space]

90. Copper transport via ABC system (rxn10481_c0)
   H2O [cytosol] + ATP [cytosol] + Cu2+ [extracellular space] → ADP [cytosol] + Phosphate [cytosol] + Cu2+ [cytosol] + H+ [cytosol]

91. Trimetaphosphate transport in via proton symport (rxn05722_c0)
   H+ [extracellular space] + Thiamine phosphate [extracellular space] → H+ [cytosol] + Thiamine phosphate [cytosol]

92. Transport of 7,8-diaminononanoate, extracellular (rxn09689_c0)
   7-8-Diaminononanoate [cytosol] + H+ [cytosol] → H+ [extracellular space] + 7-8-Diaminononanoate [extracellular space]

93. Heme transport via ABC system (rxn05148_c0)
   H2O [cytosol] + ATP [cytosol] + Heme [extracellular space] → ADP [cytosol] + Phosphate [cytosol] + Heme [cytosol] + H+ [cytosol]

94. L-tryptophan transport in via proton symport (rxn05663_c0), EC 2.A.3.1.-
   L-Tryptophan [extracellular space] + H+ [extracellular space] → L-Tryptophan [cytosol] + H+ [cytosol]

95. Tetradecanoate transport via proton symport (rxn10163_c0)
   H+ [extracellular space] + Myristic acid [extracellular space] → H+ [cytosol] + Myristic acid [cytosol]

96. manganese transport in via proton symport (rxn05618_c0), EC 2.A.55.-.-
   Mn2+ [extracellular space] + H+ [extracellular space] → Mn2+ [cytosol] + H+ [cytosol]

97. cobalt (Co+2) transport via diffusion (extracellular to periplasm) (rxn08241_c0)
   Co2+ [extracellular space] → Co2+ [cytosol]

98. Transport of 8-amino-7-oxononanoate, extracellular (rxn09701_c0)
   H+ [extracellular space] + 8-Amino-7-oxononanoate [extracellular space] → H+ [cytosol] + 8-Amino-7-oxononanoate [cytosol]

99. folate transport via proton simport (rxn05255_c0)
   H+ [extracellular space] + Folate [extracellular space] → H+ [cytosol] + Folate [cytosol]

100. 1,2 diacylglycerol transport via flipping (periplasm to cytoplasm, n-C18:0) (rxn07917_c0)
   1,2-Diacyl-sn-glycerol dioctadecanoyl [extracellular space] → 1,2-Diacyl-sn-glycerol dioctadecanoyl [cytosol]

101. magnesium (Mg+2) transport in/out via proton antiport (periplasm) (rxn08921_c0)
   2 H+ [cytosol] + Mg [extracellular space] → 2 H+ [extracellular space] + Mg [cytosol]

102. TRANS-RXNBWI-115525 (rxn29260_c0)
   H+ [cytosol] + fe3 [extracellular space] → H+ [extracellular space] + fe3 [cytosol]

103. Butyrate_exchange (rxn11382_c0)
   Butyrate [extracellular space] → Butyrate [cytosol]

104. monosaccharide-transporting ATPase (rxn05160_c0), EC 3.6.3.17
   D-Ribose [extracellular space] + H2O [cytosol] + ATP [cytosol] → ADP [cytosol] + Phosphate [cytosol] + H+ [cytosol] + D-Ribose [cytosol]
   Genes: MDA3821134.1

105. D-ribose transport out via ABC system (rxn05644_c0), EC 3.A.1.2.-
   H2O [cytosol] + ATP [cytosol] + D-Ribose [cytosol] → ADP [cytosol] + Phosphate [cytosol] + H+ [cytosol] + D-Ribose [extracellular space]
   Genes: MDA3821134.1

Genes: MDA3821779.1, MDA3822012.1, MDA3821933.1, MDA3823630.1, MDA3822287.1, MDA3821604.1, MDA3821947.1, MDA3821686.1, MDA3821552.1, MDA3821551.1, MDA3821600.1, MDA3822738.1, MDA3822021.1, MDA3822418.1, MDA3823006.1, MDA3823409.1, MDA3821503.1, MDA3821808.1, MDA3821807.1, MDA3821399.1, MDA3821398.1, MDA3822035.1, MDA3822361.1, MDA3823629.1, MDA3822668.1, MDA3822905.1, MDA3822904.1, MDA3822906.1, MDA3823493.1, MDA3823938.1, MDA3821853.1, MDA3824312.1, MDA3822009.1, MDA3822011.1, MDA3822008.1, MDA3821454.1, MDA3823945.1, MDA3822010.1, MDA3823946.1, MDA3821681.1, MDA3823542.1, MDA3821134.1, MDA3822189.1, MDA3823700.1, MDA3823229.1, MDA3822190.1, MDA3822054.1, MDA3822474.1, MDA3823207.1, MDA3822276.1, MDA3821698.1, MDA3821453.1, MDA3824306.1, MDA3824057.1, MDA3821119.1, MDA3823066.1, MDA3823021.1, MDA3821855.1